AGORA2 Actinomyces sp ICM47: Vitamin B6 metabolism
Organism: Actinomyces sp ICM47
4 reactions and 5 genes.

- D-Erythrose 4-phosphate + H2O + NAD+ <=> 4-Phospho-D-erythronate + 2 H+ + NADH in the cytosol. Erythrose 4-phosphate dehydrogenase (EC 1.2.1.72), encoded by HMPREF1136_RS02580. MetaNetX MNXR1822.
- Glyceraldehyde 3-phosphate + L-glutamine + D-ribulose 5-phosphate(2-) => L-glutamate + 3 H2O + H+ + phosphate + Pyridoxal 5-phosphate in the cytosol. Pyridoxine biosynthesis glutamine amidotransferase (EC 2.4.2.-), encoded by HMPREF1136_RS02280 or HMPREF1136_RS02275. MetaNetX MNXR79873.
- L-glutamate + 2-Oxo-3-hydroxy-4-phosphobutanoate <=> 2-Oxoglutarate + O-Phospho-4-hydroxy-L-threonine in the cytosol. O-Phospho-4-hydroxy-L-threonine:2-oxoglutarate aminotransferase (EC 2.6.1.52), encoded by HMPREF1136_RS06580. MetaNetX MNXR32039.
- H2O + O-Phospho-4-hydroxy-L-threonine => 4-Hydroxy-L-threonine + phosphate in the cytosol. 4-Hydroxy-L-threonine synthase (EC 4.2.3.1), encoded by HMPREF1136_RS03305. MetaNetX MNXR239.

Genes: HMPREF1136_RS03305, HMPREF1136_RS02580, HMPREF1136_RS06580, HMPREF1136_RS02280, HMPREF1136_RS02275